Sulfur metabolism in Mycoplasma sp. (ex Biomphalaria glabrata)
Subsystem of 1749074.0 (lanl/friendlyNets), a genome-scale metabolic model of Mycoplasma sp. (ex Biomphalaria glabrata). It holds 3 reactions and 1 gene.
The model file names no subsystems; reactions are grouped by the subsystem or pathway that their identifiers have in BiGG, VMH, KEGG or MetaCyc, so a group may be only a fragment of its pathway.

- 3-phosphoadenylylsulfate + trdrd -> Sulfite + trdox + Adenosine 3-5-bisphosphate + H+ in the cytosol. adenosine 3',5'-bisphosphate,sulfite:oxidized-thioredoxin oxidoreductase (3'-phosphoadenosine-5'-phosphosulfate -forming) (EC 1.8.4.8), encoded by WP_085056078.1.
- O2 + H2O + Sulfite -> H2O2 + Sulfate + H+ in the cytosol. Sulfite:oxygen oxidoreductase (EC 1.8.3.1), no gene assigned.
- 2 Cytochrome c3+ + H2S -> S + H+ + 2 Cytochrome c2+ in the cytosol. hydrogen-sulfide:flavocytochrome c oxidoreductase (EC 1.8.2.3), no gene assigned.